One subsystem of iGC535_Phenol (abzuniga22/gem3), a genome-scale metabolic model of Nitrosomonas europaea: 4 reactions and 2 genes.

reaction | equation | compartment | EC | gene rule | PMID
Carbon monoxide dehydrogenase / acetyl-CoA synthase 2 | Carbon monoxide + Ferredoxin (oxidized form 4:2) + H2O → CO2 + Ferredoxin (reduced form 4:2) + 2 H+ | cytosol | - | ALW85_RS12015 | -
Formate-tetrahydrofolate ligase | ATP + Formate + 5,6,7,8-Tetrahydrofolate → 10-Formyltetrahydrofolate + ADP + Phosphate | cytosol | 6.3.4.3 | ALW85_RS01910 | -
Methenyltetrahydrofolate cyclohydrolase | H2O + 5,10-Methenyltetrahydrofolate ⇌ 10-Formyltetrahydrofolate + H+ | cytosol | 1.5.1.15, 3.5.4.9 | ALW85_RS01910 | -
Methylenetetrahydrofolate dehydrogenase (NADP) | 5,10-Methylenetetrahydrofolate + NADP+ ⇌ 5,10-Methenyltetrahydrofolate + NADPH | cytosol | 1.5.1.5 | ALW85_RS01910 | -

Genes: ALW85_RS12015, ALW85_RS01910

Subsystem: Wood Ljungadhl Pathway